One subsystem of 1110546.19 (emmamglass/ProbioticsAndWomensHealth), a genome-scale metabolic model of Veillonella tobetsuensis: 12 reactions and 12 genes.
The model file names no subsystems; reactions are grouped by the subsystem or pathway that their identifiers have in BiGG, VMH, KEGG or MetaCyc, so a group may be only a fragment of its pathway.
The model names genes by KEGG entries, such as vat:B7L28_02630. These are probably homologs, not this organism's own genes.

reaction | equation | compartment | EC | gene rule | PMID
ATP:pantothenate 4'-phosphotransferase | Pantetheine + ATP <=> Phosphopantetheine + ADP + H+ | cytosol | 2.7.1.33, 2.7.1.34 | vat:B7L28_02630 | -
Dephospho-CoA nucleotidohydrolase | H2O + Dephospho-CoA <=> AMP + 2 H+ + Phosphopantetheine | cytosol | 3.6.1.9 | roo:G5S37_30000 | -
Pantetheine-Phosphate Adenylyltransferase | ATP + Phosphopantetheine => PPi + Dephospho-CoA | cytosol | 2.7.7.3 | vat:B7L28_04050 | -
Dephospho-Coa Kinase | ATP + Dephospho-CoA => ADP + CoA + H+ | cytosol | 2.7.1.24 | vat:B7L28_03740 | -
ATP:pantothenate 4'-phosphotransferase | PAN + ATP <=> 4-phosphopantothenate + ADP + H+ | cytosol | 2.7.1.33 | vat:B7L28_02630 | -
(R)-4'-Phosphopantothenate:L-Cysteine Ligase | 4-phosphopantothenate + CTP + L-Cysteine => PPi + CMP + 2 H+ + (R)-4'-Phosphopantothenoyl-L-cysteine | cytosol | 6.3.2.5 | vat:B7L28_04090 | -
ATP:pantothenate 4'-phosphotransferase | N-Pantothenoylcysteine + ATP <=> (R)-4'-Phosphopantothenoyl-L-cysteine + ADP + H+ | cytosol | 2.7.1.33 | vat:B7L28_02630 | -
N-[(R)-4'-Phosphopantothenoyl]-L-cysteine carboxy-lyase | (R)-4'-Phosphopantothenoyl-L-cysteine + H+ => CO2 + Phosphopantetheine | cytosol | 4.1.1.36 | vat:B7L28_04090 | -
Acetolactate Synthase | 2 Pyruvate + H+ => CO2 + ALCTT | cytosol | 2.2.1.6 | vpr:Vpar_1439 or vat:B7L28_06625 or vpr:Vpar_1438 or vat:B7L28_06630 | -
2,3-Dihydroxy-3-Methylbutanoate:Nadp+ Oxidoreductase (Isomerizing) | ALCTT + NADPH + H+ <=> 2,3-Dihydroxy-isovalerate + NADP | cytosol | 1.1.1.86 | vdn:NCTC11831_01543 | -
2,3-Dihydroxy-3-methylbutanoate hydro-lyase | 2,3-Dihydroxy-isovalerate => H2O + 3-Methyl-2-oxobutanoate | cytosol | 4.2.1.9 | vdn:NCTC11831_01548 | -
CoA:apo-[acyl-carrier-protein] pantetheinephosphotransferase | apo-ACP + CoA <=> Adenosine 3-5-bisphosphate + ACP | cytosol | 2.7.8.-, 2.7.8.7 | vat:B7L28_05120 | -

Genes: vat:B7L28_02630, vdn:NCTC11831_01543, roo:G5S37_30000, vdn:NCTC11831_01548, vpr:Vpar_1439, vat:B7L28_06625, vpr:Vpar_1438, vat:B7L28_06630, vat:B7L28_04050, vat:B7L28_05120, vat:B7L28_03740, vat:B7L28_04090

Subsystem: Pantothenate and CoA biosynthesis